Synthesis and degradation of ketone bodies in Haloarcula hispanica (strain ATCC 33960 / DSM 4426 / JCM 8911 / NBRC 102182 / NCIMB 2187 / VKM B-1755)
Subsystem of Path2Models BMID000000140911, a genome-scale metabolic model of Haloarcula hispanica (strain ATCC 33960 / DSM 4426 / JCM 8911 / NBRC 102182 / NCIMB 2187 / VKM B-1755). It holds 3 reactions and 8 genes.
The model assigns no subsystems; reactions are grouped by the KEGG pathway of their KEGG reaction, so a group may be only a fragment of its pathway. Arrows are two-way because the pipeline did not curate directions.

- H(+) + CoA + (3S)-3-hydroxy-3-methylglutaryl-CoA(5-) <-> acetoacetyl-CoA(4-) + H2O + acetyl-CoA(4-) in the intracellular. acetyl-CoA:acetoacetyl-CoA C-acetyltransferase (thioester-hydrolysing, carboxymethyl-forming) (EC 2.3.3.10, 4.1.3.5), encoded by hmgB.
- CoA + acetoacetyl-CoA(4-) <-> 2 acetyl-CoA(4-) in the intracellular. Acetyl-CoA:acetyl-CoA C-acetyltransferase (EC 2.3.1.16, 2.3.1.9), encoded by HAH_RS03490 or HAH_RS07450 or HAH_RS07595 or HAH_RS16790 or HAH_RS16930.
- (R)-3-hydroxybutanoate + NAD(+) <-> H(+) + NADH(2-) + acetoacetate in the intracellular. (R)-3-Hydroxybutanoate:NAD+ oxidoreductase (EC 1.1.1.30), encoded by HAH_RS06355 or MetaCyc_GIY3_1301_MONOMER.